One subsystem of filtered-Reactions.tbl (DriesClose/Validation-PaRMMoSaHN), a genome-scale metabolic model of an organism or community that the file does not name: 7 reactions and 1 gene.

1. Acetamide amidohydrolase, EC 3.5.1.4
   H2O + Acetamide => NH3 + Acetate  (cytosol)
   Genes: MAHDIM_01415

2. 2-phenylacetamide amidohydrolase, EC 3.5.1.4
   H2O + H+ + 2-Phenylacetamide => NH3 + PACT  (cytosol)
   Genes: MAHDIM_01415

3. Indole-3-acetamide amidohydrolase, EC 3.5.1.4
   H2O + Indole-3-acetamide => NH3 + Indoleacetate  (cytosol)
   Genes: MAHDIM_01415

4. 4-Guanidinobutanamide amidohydrolase, EC 3.5.1.4
   H2O + 4-Guanidinobutanamide => NH3 + 4-Guanidinobutanoate  (cytosol)
   Genes: MAHDIM_01415

5. AMID5, EC 3.5.1.4
   H2O + Acrylamide => NH3 + Acrylate  (cytosol)
   Genes: MAHDIM_01415

6. Acylamide aminohydrolase, EC 3.5.1.4
   H2O + Benzamide => NH3 + Benzoate  (cytosol)
   Genes: MAHDIM_01415

7. Monocarboxylic acid amide amidohydrolase, EC 3.5.1.4
   H2O + Monocarboxylic acid amide => NH3 + Carboxylic acid  (cytosol)
   Genes: MAHDIM_01415

Subsystem: indole-3-acetate biosynthesis III (bacteria)